A KEGG organism pathway
Organism: Tenericutes bacterium MO-XQ (Prokaryotes > Bacteria > Mycoplasmatota > unclassified Tenericutes)
Projected from a reference pathway through KEGG orthologs, so not all of it need apply to this organism.

Reaction sequence 1
Step 1: Glycine + Lipoylprotein <=> [Protein]-S8-aminomethyldihydrolipoyllysine + CO2 (R03425, EC 1.4.4.2). Catalysed by glycine cleavage system P protein (glycine dehydrogenase) subunit 1: BK010_02670; glycine cleavage system P protein (glycine dehydrogenase) subunit 2: BK010_02665.
Step 2: [Protein]-S8-aminomethyldihydrolipoyllysine + Tetrahydrofolate <=> Dihydrolipoylprotein + 5,10-Methylenetetrahydrofolate + Ammonia (R04125, EC 2.1.2.10). Catalysed by glycine cleavage system T protein (aminomethyltransferase): BK010_02680.
Step 3: Dihydrolipoylprotein => Lipoylprotein. Dihydrolipoylprotein + NAD+ <=> Lipoylprotein + NADH + H+ (R03815, EC 1.8.1.4). Catalysed by dihydrolipoyl dehydrogenase: BK010_09825.
Step 4: From the substrate of step 2: Glycine + Tetrahydrofolate => Ammonia + 5,10-Methylenetetrahydrofolate. Glycine + Tetrahydrofolate + NAD+ <=> 5,10-Methylenetetrahydrofolate + Ammonia + CO2 + NADH + H+ (R01221, EC 1.4.1.27). Catalysed by glycine cleavage system P protein (glycine dehydrogenase) subunit 1: BK010_02670; glycine cleavage system P protein (glycine dehydrogenase) subunit 2: BK010_02665; dihydrolipoyl dehydrogenase: BK010_09825; glycine cleavage system T protein (aminomethyltransferase): BK010_02680; glycine cleavage system H protein: BK010_02675.

Reaction sequence 2 (genes listed for only part of it)
Step 1: 3-Phospho-D-glycerate <=> 3-Phosphonooxypyruvate. 3-Phospho-D-glycerate + NAD+ <=> 3-Phosphonooxypyruvate + NADH + H+ (R01513, EC 1.1.1.95). Catalysed by D-3-phosphoglycerate dehydrogenase / 2-oxoglutarate reductase: BK010_08345, BK010_08855.
Step 2: 3-Phosphonooxypyruvate <=> O-Phospho-L-serine. O-Phospho-L-serine + 2-Oxoglutarate <=> 3-Phosphonooxypyruvate + L-Glutamate (R04173, EC 2.6.1.52). Catalysed by phosphoserine aminotransferase: BK010_08850, BK010_08340.
Step 3: O-Phospho-L-serine => L-Serine. Reaction R00582. No gene is listed for this step.

Further reactions
  L-Aspartate => 4-Phospho-L-aspartate. ATP + L-Aspartate <=> ADP + 4-Phospho-L-aspartate (R00480, EC 2.7.2.4). Catalysed by aspartate kinase: BK010_09375.
  4-Phospho-L-aspartate => L-Aspartate 4-semialdehyde. L-Aspartate 4-semialdehyde + Orthophosphate + NADP+ <=> 4-Phospho-L-aspartate + NADPH + H+ (R02291, EC 1.2.1.11). Catalysed by aspartate-semialdehyde dehydrogenase: BK010_09380.
  Glycine <=> L-Serine. 5,10-Methylenetetrahydrofolate + Glycine + H2O <=> Tetrahydrofolate + L-Serine (R00945, EC 2.1.2.1). Catalysed by glycine hydroxymethyltransferase: glyA (BK010_00980).
  L-Serine => Pyruvate. L-Serine <=> Pyruvate + Ammonia (R00220, EC 4.3.1.17). Catalysed by L-serine dehydratase: BK010_02280.
  Glycine <=> L-2-Amino-3-oxobutanoic acid. Acetyl-CoA + Glycine <=> CoA + L-2-Amino-3-oxobutanoic acid (R00371, EC 2.3.1.29). Catalysed by glycine C-acetyltransferase: BK010_03955.
  L-Threonine => L-2-Amino-3-oxobutanoic acid. L-Threonine + NAD+ <=> L-2-Amino-3-oxobutanoic acid + NADH + H+ (R01465, EC 1.1.1.103). Catalysed by threonine 3-dehydrogenase: BK010_03950.
  L-Serine => L-Tryptophan. L-Serine + Indoleglycerol phosphate <=> L-Tryptophan + D-Glyceraldehyde 3-phosphate + H2O (R02722, EC 4.2.1.20). Catalysed by tryptophan synthase beta chain: BK010_07200.
  D-Glycerate => 2-Phospho-D-glycerate. D-Glycerate + ATP <=> 2-Phospho-D-glycerate + ADP (R08572, EC 2.7.1.165). Catalysed by glycerate 2-kinase: BK010_04395, BK010_04650.
  2-Phospho-D-glycerate <=> 3-Phospho-D-glycerate (R01518, EC 5.4.2.12). Catalysed by 2,3-bisphosphoglycerate-independent phosphoglycerate mutase: BK010_02705.

Name of this pathway: Glycine, serine and threonine metabolism - Tenericutes bacterium MO-XQ
KEGG pathway tbm00260
Class: Metabolism > Amino acid metabolism

Modules complete in this genome
  Glycine cleavage system (M00621)
